Cardiolipin Biosynthesis CL(20:3(11Z,14Z,17Z)/18:4(6Z,9Z,12Z,15Z)/20:5(5Z,8Z,11Z,14Z,17Z)/20:2(11Z,14Z)) (SMP0244219)

Organism: Homo sapiens
Category: Metabolite Pathway / Metabolic

Summary:
Cardiolipin (CL) is an important component of the inner mitochondrial membrane where it constitutes about 20% of the total lipid composition. It is essential for the optimal function of numerous enzymes that are involved in mitochondrial energy metabolism (Wikipedia). Cardiolipin biosynthesis occurs mainly in the mitochondria, but there also exists an alternative synthesis route for CDP-diacylglycerol that takes place in the endoplasmic reticulum. This second route may supplement this pathway. All membrane-localized enzymes are coloured dark green in the image. First, dihydroxyacetone phosphate (or glycerone phosphate) from glycolysis is used by the cytosolic enzyme glycerol-3-phosphate dehydrogenase [NAD(+)] to synthesize sn-glycerol 3-phosphate. Second, the mitochondrial outer membrane enzyme glycerol-3-phosphate acyltransferase esterifies an acyl-group to the sn-1 position of sn-glycerol 3-phosphate to form 1-acyl-sn-glycerol 3-phosphate (lysophosphatidic acid or LPA). Third, the enzyme 1-acyl-sn-glycerol-3-phosphate acyltransferase converts LPA into phosphatidic acid (PA or 1,2-diacyl-sn-glycerol 3-phosphate) by esterifying an acyl-group to the sn-2 position of the glycerol backbone. PA is then transferred to the inner mitochondrial membrane to continue cardiolipin synthesis. Fourth, magnesium-dependent phosphatidate cytidylyltransferase catalyzes the conversion of PA into CDP-diacylglycerol. Fifth, CDP-diacylglycerol--glycerol-3-phosphate 3-phosphatidyltransferase synthesizes phosphatidylglycerophosphate (PGP). Sixth, phosphatidylglycerophosphatase and protein-tyrosine phosphatase dephosphorylates PGP to form phosphatidylglycerol (PG). Last, cardiolipin synthase catalyzes the synthesis of cardiolipin by transferring a phosphatidyl group from a second CDP-diacylglycerol to PG. It requires a divalent metal cation cofactor.

Reactions among these elements:
1. Dihydroxyacetone phosphate + NADH => Glycerol 3-phosphate + NAD; catalyst: Glycerol-3-phosphate dehydrogenase [NAD(+)], cytoplasmic (GPD1)

Proteins:
Glycerol-3-phosphate dehydrogenase [NAD(+)], cytoplasmic (GPD1, P21695); 1-Acyl-sn-glycerol-3-phosphate acyltransferase epsilon (AGPAT5, Q9NUQ2); Phosphatidate cytidylyltransferase 2 (CDS2, O95674); CDP-diacylglycerol--glycerol-3-phosphate 3-phosphatidyltransferase, mitochondrial (PGS1, Q32NB8); Phosphatidylglycerophosphatase and protein-tyrosine phosphatase 1 (PTPMT1, Q8WUK0); Cardiolipin synthase (CRLS1, Q9UJA2); Glycerol-3-phosphate acyltransferase

Genes in the diagram:
GPAM

Metabolites:
Coenzyme A; Cytidine monophosphate; Cytidine triphosphate; Dihydroxyacetone phosphate; Eicosatrienoyl-CoA; Glycerol 3-phosphate; Hydrogen Ion; NAD; NADH; PG(16:0/16:0); Phosphate; Pyrophosphate; Stearidonoyl-CoA; Water

References:
PMID 16678169, PMID 21173190, PMID 22409430, PMID 18238778, PMID 16460752, PMID 24549054, PMID 7772607, PMID 14702039, PMID 17974005